One subsystem of HOT1A3_2OrMore_nogap_model_SEED_model (wosnat/HOT1A3-model), a genome-scale metabolic model of an organism or community that the file does not name: 7 reactions and 6 genes.
The model file names no subsystems; reactions are grouped by the subsystem or pathway that their identifiers have in BiGG, VMH, KEGG or MetaCyc, so a group may be only a fragment of its pathway.

1. UDP-N-acetylmuramoyl-L-alanyl-D-glutamyl-L-lysine:alanyl-D-alanine, EC 6.3.2.10
   ATP + Ala-Ala + UDP-N-acetylmuramoyl-L-alanyl-gamma-D-glutamyl-L-lysine -> ADP + Phosphate + H+ + UDPMurAc(oyl-L-Ala-D-gamma-Glu-L-Lys-D-Ala-D-Ala)  (cytosol_0)
   Genes: ACZ81_RS14785

2. UDPMurAcoyl L Ala D gamma Glu L Lys D Ala D Ala undecaprenyl phosphate phospho N acetylmuramoyl pentapeptide transferase, EC 2.7.8.13
   Undecaprenylphosphate + UDPMurAc(oyl-L-Ala-D-gamma-Glu-L-Lys-D-Ala-D-Ala) <-> UMP + MurAc(oyl-L-Ala-D-gamma-Glu-L-Lys-D-Ala-D-Ala)-diphospho- undecaprenol  (cytosol_0)
   Genes: ACZ81_RS14780

3. UDP N acetylmuramoyl L alanyl gamma D glutamyl meso 2 6 diaminopimeloyl D alanyl D alanine undecaprenyl phosphate phospho N acetylmuramoyl pentapeptide transferase, EC 2.7.8.13
   Undecaprenylphosphate + UDP-N-acetylmuramoyl-L-alanyl-D-glutamyl-6-carboxy-L-lysyl-D-alanyl- D-alanine <-> UMP + Undecaprenyl-diphospho-N-acetylmuramoyl-L-alanyl-D-glutamyl-meso-2-6-diaminopimeloyl-D-alanyl-D-alanine  (cytosol_0)
   Genes: ACZ81_RS14780

4. UDP N acetyl D glucosamine undecaprenyl diphospho N acetylmuramoyl L alanyl gamma D glutamyl meso 2 6 diaminopimeloyl D alanyl D alanine 4 beta N acetylglucosaminlytransferase, EC 2.4.1.227
   UDP-N-acetylglucosamine + Undecaprenyl-diphospho-N-acetylmuramoyl-L-alanyl-D-glutamyl-meso-2-6-diaminopimeloyl-D-alanyl-D-alanine <-> UDP + Undecaprenyl-diphospho-N-acetylmuramoyl--N-acetylglucosamine-L-ala-D-glu-meso-2-6-diaminopimeloyl-D-ala-D-ala  (cytosol_0)
   Genes: ACZ81_RS14765

5. UDP N acetyl D glucosamine N acetyl alpha D muramyloyl L Ala gamma D Glu L Lys D Ala D Ala diphosphoundecaprenol 4 beta N acetylglucosaminlytransferase, EC 2.4.1.227
   UDP-N-acetylglucosamine + MurAc(oyl-L-Ala-D-gamma-Glu-L-Lys-D-Ala-D-Ala)-diphospho- undecaprenol <-> UDP + Undecaprenyl-diphospho-N-acetylmuramoyl-(N-acetylglucosamine)-L-alanyl-gamma-D-glutamyl-L-lysyl-D-alanyl-D-alanine  (cytosol_0)
   Genes: ACZ81_RS14765

6. UDP N acetylmuramoyl L alanyl D glutamyl L lysine alanyl D alanine ligase ADP forming, EC 6.3.2.10
   ATP + Ala-Ala + UDP-N-acetylmuramoyl-L-alanyl-D-glutamyl-L-lysine -> ADP + Phosphate + H+ + UDP-N-acetylmuramoyl-L-alanyl-D-glutamyl-L-lysyl-D-alanyl-D-alanine  (cytosol_0)
   Genes: ACZ81_RS14785

7. Undecaprenyl-diphosphate phosphohydrolase, EC 3.6.1.27
   H2O + Bactoprenyl diphosphate -> Phosphate + 2 H+ + Undecaprenylphosphate  (cytosol_0)
   Genes: ACZ81_RS00860 or ACZ81_RS03305 or ACZ81_RS03085

Subsystem: Peptidoglycan biosynthesis